Model Exported from COBRA Toolbox (emilpaulitz/PCM): MetaCyc:pyrimidine deoxyribonucleotide phosphorylation
Organism: an organism or community that the file does not name
13 reactions and 3 genes.

1. ATP:dTDP phosphotransferase (R02093_EXP_1), EC 2.7.4.6
   Adenosine 5-triphosphate + H+, proton + dTDP + 0.0486281 prot_O49203 -> Adenosine 5-diphosphate + dTTP  (chloroplast)
   Genes: At4g11010
   Rhea 27682, 27683; KEGG R02093; MetaNetX MNXR101937

2. ATP:dTDP phosphotransferase (reversible) (R02093_REV_EXP_1), EC 2.7.4.6
   Adenosine 5-diphosphate + dTTP + 0.00342846 prot_O49203 -> Adenosine 5-triphosphate + H+, proton + dTDP  (chloroplast)
   Genes: At4g11010
   Rhea 27682, 27683; KEGG R02093; MetaNetX MNXR101937

3. ATP:dTDP phosphotransferase (R02093_EXP_2), EC 2.7.4.6
   Adenosine 5-triphosphate + H+, proton + dTDP + 0.0487018 prot_Q8LAH8 -> Adenosine 5-diphosphate + dTTP  (chloroplast)
   Genes: At4g23900
   Rhea 27682, 27683; KEGG R02093; MetaNetX MNXR101937

4. ATP:dTDP phosphotransferase (reversible) (R02093_REV_EXP_2), EC 2.7.4.6
   Adenosine 5-diphosphate + dTTP + 0.00343365 prot_Q8LAH8 -> Adenosine 5-triphosphate + H+, proton + dTDP  (chloroplast)
   Genes: At4g23900
   Rhea 27682, 27683; KEGG R02093; MetaNetX MNXR101937

5. ATP:dTDP phosphotransferase (R02093_EXP_3), EC 2.7.4.6
   Adenosine 5-triphosphate + H+, proton + dTDP + 0.0482804 prot_O64903 -> Adenosine 5-diphosphate + dTTP  (chloroplast)
   Genes: At5g63310
   Rhea 27682, 27683; KEGG R02093; MetaNetX MNXR101937

6. ATP:dTDP phosphotransferase (reversible) (R02093_REV_EXP_3), EC 2.7.4.6
   Adenosine 5-diphosphate + dTTP + 0.00340394 prot_O64903 -> Adenosine 5-triphosphate + H+, proton + dTDP  (chloroplast)
   Genes: At5g63310
   Rhea 27682, 27683; KEGG R02093; MetaNetX MNXR101937

7. ATP:dTMP phosphotransferase (R02094), EC 2.7.4.12, 2.7.4.9
   Adenosine 5-triphosphate + H+, proton + dTMP + 0.448082 prot_standard -> Adenosine 5-diphosphate + dTDP  (chloroplast)
   Rhea 13517, 13518; KEGG R02094; MetaNetX MNXR97804
   Note: Imported from aragem model, gpr from Uniprot

8. ATP:dCDP phosphotransferase (reversible) (R02326_REV_EXP_1), EC 2.7.4.6
   Adenosine 5-diphosphate + dCTP + 0.00342846 prot_O49203 -> Adenosine 5-triphosphate + H+, proton + dCDP  (chloroplast)
   Genes: At4g11010
   Rhea 27678, 27679; KEGG R02326; MetaNetX MNXR101939

9. ATP:dCDP phosphotransferase (R02326_EXP_1), EC 2.7.4.6
   Adenosine 5-triphosphate + H+, proton + dCDP + 0.0674371 prot_O49203 -> Adenosine 5-diphosphate + dCTP  (chloroplast)
   Genes: At4g11010
   Rhea 27678, 27679; KEGG R02326; MetaNetX MNXR101939

10. ATP:dCDP phosphotransferase (reversible) (R02326_REV_EXP_2), EC 2.7.4.6
   Adenosine 5-diphosphate + dCTP + 0.00343365 prot_Q8LAH8 -> Adenosine 5-triphosphate + H+, proton + dCDP  (chloroplast)
   Genes: At4g23900
   Rhea 27678, 27679; KEGG R02326; MetaNetX MNXR101939

11. ATP:dCDP phosphotransferase (R02326_EXP_2), EC 2.7.4.6
   Adenosine 5-triphosphate + H+, proton + dCDP + 0.0675393 prot_Q8LAH8 -> Adenosine 5-diphosphate + dCTP  (chloroplast)
   Genes: At4g23900
   Rhea 27678, 27679; KEGG R02326; MetaNetX MNXR101939

12. ATP:dCDP phosphotransferase (reversible) (R02326_REV_EXP_3), EC 2.7.4.6
   Adenosine 5-diphosphate + dCTP + 0.00340394 prot_O64903 -> Adenosine 5-triphosphate + H+, proton + dCDP  (chloroplast)
   Genes: At5g63310
   Rhea 27678, 27679; KEGG R02326; MetaNetX MNXR101939

13. ATP:dCDP phosphotransferase (R02326_EXP_3), EC 2.7.4.6
   Adenosine 5-triphosphate + H+, proton + dCDP + 0.0669549 prot_O64903 -> Adenosine 5-diphosphate + dCTP  (chloroplast)
   Genes: At5g63310
   Rhea 27678, 27679; KEGG R02326; MetaNetX MNXR101939